Cardiolipin Biosynthesis CL(16:0/18:2(9Z,12Z)/18:1(9Z)/18:2(9Z,12Z)) (SMP0077476, PW078492)

Organism: Bos taurus
Category: Metabolite Pathway / Metabolic
Propagated by homology from SMP0027279

Summary
Cardiolipin (CL) is an important component of the inner mitochondrial membrane where it constitutes about 20% of the total lipid composition. It is essential for the optimal function of numerous enzymes that are involved in mitochondrial energy metabolism. (Wikipedia) Cardiolipin biosynthesis occurs mainly in the mitochondria, but there also exists an alternative synthesis route for CDP-diacylglycerol that takes place in the endoplasmic reticulum. This second route may supplement this pathway. All membrane-localized enzymes are coloured dark green in the image. First, dihydroxyacetone phosphate (or glycerone phosphate) from glycolysis is used by the cytosolic enzyme glycerol-3-phosphate dehydrogenase [NAD(+)] to synthesize sn-glycerol 3-phosphate. Second, the mitochondrial outer membrane enzyme glycerol-3-phosphate acyltransferase esterifies an acyl-group to the sn-1 position of sn-glycerol 3-phosphate to form 1-acyl-sn-glycerol 3-phosphate (lysophosphatidic acid or LPA). Third, the enzyme 1-acyl-sn-glycerol-3-phosphate acyltransferase converts LPA into phosphatidic acid (PA or 1,2-diacyl-sn-glycerol 3-phosphate) by esterifying an acyl-group to the sn-2 position of the glycerol backbone. PA is then transferred to the inner mitochondrial membrane to continue cardiolipin synthesis. Fourth, magnesium-dependent phosphatidate cytidylyltransferase catalyzes the conversion of PA into CDP-diacylglycerol. Fifth, CDP-diacylglycerol--glycerol-3-phosphate 3-phosphatidyltransferase synthesizes phosphatidylglycerophosphate (PGP). Sixth, phosphatidylglycerophosphatase and protein-tyrosine phosphatase dephosphorylates PGP to form phosphatidylglycerol (PG). Last, cardiolipin synthase catalyzes the synthesis of cardiolipin by transferring a phosphatidyl group from a second CDP-diacylglycerol to PG. It requires a divalent metal cation cofactor.

Proteins
Glycerol-3-phosphate dehydrogenase [NAD(+)], cytoplasmic (GPD1, Q5EA88); Phosphatidate cytidylyltransferase 2 (CDS2, A0JNC1); Dihydroxyacetone phosphate acyltransferase (GNPAT, A4IF87); CDP-diacylglycerol--glycerol-3-phosphate 3-phosphatidyltransferase, mitochondrial (PGS1, Q2KJ28); CRLS1 protein (CRLS1, A5PJS7); Protein tyrosine phosphatase, mitochondrial 1 (PTPMT1, Q2NKZ7); 1-acyl-sn-glycerol-3-phosphate acyltransferase delta (AGPAT4, Q5E9R2)

Metabolites
CDP-DG(16:0/18:2(9Z,12Z)); CDP-DG(18:1(9Z)/18:2(9Z,12Z)); CL(16:0/18:2(9Z,12Z)/18:1(9Z)/18:2(9Z,12Z)); Coenzyme A; Cytidine monophosphate; Cytidine triphosphate; Dihydroxyacetone phosphate; Glycerol 3-phosphate; Hydrogen Ion; LPA(16:0/0:0); Linoleoyl-CoA; NAD; NADH; PA(16:0/18:2(9Z,12Z)); PG(16:0/18:2(9Z,12Z)); PGP(16:0/18:2(9Z,12Z)); Palmityl-CoA; Phosphate; Pyrophosphate; Water

Reactions and transport
1. NADH + Dihydroxyacetone phosphate + Hydrogen Ion => NAD + Glycerol 3-phosphate; catalyst: Glycerol-3-phosphate dehydrogenase [NAD(+)], cytoplasmic (GPD1)
2. Palmityl-CoA + Glycerol 3-phosphate => Coenzyme A + LPA(16:0/0:0); catalyst: Dihydroxyacetone phosphate acyltransferase (GNPAT)
3. Linoleoyl-CoA + LPA(16:0/0:0) => Coenzyme A + PA(16:0/18:2(9Z,12Z)); catalyst: 1-acyl-sn-glycerol-3-phosphate acyltransferase delta (AGPAT4)
4. Transport: PA(16:0/18:2(9Z,12Z)) [Mitochondrial Outer Membrane] => PA(16:0/18:2(9Z,12Z)) [Mitochondrial Inner Membrane]
5. Cytidine triphosphate + PA(16:0/18:2(9Z,12Z)) => CDP-DG(16:0/18:2(9Z,12Z)) + Pyrophosphate; catalyst: Phosphatidate cytidylyltransferase 2 (CDS2); EC 2.7.7.41
6. CDP-DG(16:0/18:2(9Z,12Z)) + Glycerol 3-phosphate => Cytidine monophosphate + PGP(16:0/18:2(9Z,12Z)); catalyst: CDP-diacylglycerol--glycerol-3-phosphate 3-phosphatidyltransferase, mitochondrial (PGS1); EC 2.7.8.5
7. Water + PGP(16:0/18:2(9Z,12Z)) => PG(16:0/18:2(9Z,12Z)) + Phosphate; catalyst: Protein tyrosine phosphatase, mitochondrial 1 (PTPMT1)
8. CDP-DG(18:1(9Z)/18:2(9Z,12Z)) + PG(16:0/18:2(9Z,12Z)) => CL(16:0/18:2(9Z,12Z)/18:1(9Z)/18:2(9Z,12Z)) + Cytidine monophosphate; catalyst: CRLS1 protein (CRLS1)

Linked pathways
Glycolysis via Dihydroxyacetone phosphate

References
PMID 22409430, PMID 16305752, PMID 19393038